Mada106 (Talon-Jost/SynCom): adenine and adenosine salvage II
Organism: an organism or community that the file does not name
4 reactions and 1 gene.

reaction | equation | compartment | EC | gene rule | PMID
GMP:diphosphate 5-phospho-alpha-D-ribosyltransferase | PRPP + Guanine -> PPi + H+ + GMP | cytosol | 2.4.2.8 | - | -
Adenosine ribohydrolase | H2O + Adenosine -> Adenine + D-Ribose | cytosol | 3.2.2.1 | gnl_DSMZ_unitig_0_quiver_consensus_3034485_3034976 | -
AMP:diphosphate phospho-D-ribosyltransferase | PRPP + Adenine -> PPi + H+ + AMP | cytosol | 2.4.2.8 | - | -
Adenosine ribohydrolase | H2O + Adenosine <-> Adenine + beta-D-Ribofuranose | cytosol | 3.2.2.1 | gnl_DSMZ_unitig_0_quiver_consensus_3034485_3034976 | -